HOP62 (SysBioChalmers/EnzymeConstrained_humanModels): genome-scale metabolic model of Homo sapiens
File HOP62.mat in the GitHub repository SysBioChalmers/EnzymeConstrained_humanModels.
Automatically generated model for ACH_000861

The model has 6827 reactions, 5497 metabolites and 2197 genes. Metabolites by compartment: cytosol 1895, mitochondria 753, extracellular 613, boundary 609, endoplasmic reticulum 593, peroxisome 387, lysosome 339, Golgi apparatus 208, nucleus 99, inner mitochondria 1.

Subsystems (reactions, genes):
- Transport reactions: 1786, 360
- Exchange/demand reactions: 601, 0
- Fatty acid oxidation: 375, 58
- Leukotriene metabolism: 150, 122
- Formation and hydrolysis of cholesterol esters: 132, 2
- Carnitine shuttle (endoplasmic reticular): 131, 6
- Bile acid biosynthesis: 127, 68
- Nucleotide metabolism: 112, 133
- Carnitine shuttle (mitochondrial): 110, 6
- Purine metabolism: 86, 94
- Sphingolipid metabolism: 84, 102
- Arachidonic acid metabolism: 82, 60
- Glycerophospholipid metabolism: 81, 78
- Inositol phosphate metabolism: 81, 84
- Drug metabolism: 79, 23
- Keratan sulfate degradation: 76, 13
- Glycerolipid metabolism: 73, 41
- N-glycan metabolism: 69, 64
- Pyrimidine metabolism: 65, 60
- Metabolism of xenobiotics by cytochrome P450: 64, 37
- Omega-3 fatty acid metabolism: 63, 38
- Phenylalanine, tyrosine and tryptophan biosynthesis: 61, 51
- Acyl-CoA hydrolysis: 61, 6
- Fatty acid activation (cytosolic): 59, 7
- Keratan sulfate biosynthesis: 59, 15
- Beta oxidation of even-chain fatty acids (mitochondrial): 58, 12
- Folate metabolism: 57, 16
- Fatty acid activation (endoplasmic reticular): 55, 7
- Carnitine shuttle (cytosolic): 55, 2
- Estrogen metabolism: 52, 32
- Retinol metabolism: 50, 27
- Fatty acid biosynthesis: 49, 19
- Cholesterol metabolism: 49, 25
- Arginine and proline metabolism: 47, 36
- Valine, leucine, and isoleucine metabolism: 42, 42
- Tricarboxylic acid cycle and glyoxylate/dicarboxylate metabolism: 42, 45
- Miscellaneous: 41, 37
- Chondroitin sulfate degradation: 40, 13
- Chondroitin / heparan sulfate biosynthesis: 39, 28
- Glycolysis / Gluconeogenesis: 38, 55
- Beta oxidation of odd-chain fatty acids (mitochondrial): 38, 11
- Vitamin E metabolism: 38, 31
- Beta oxidation of even-chain fatty acids (peroxisomal): 37, 8
- Glycine, serine and threonine metabolism: 36, 33
- Omega-6 fatty acid metabolism: 36, 33
- Beta oxidation of unsaturated fatty acids (n-9) (peroxisomal): 35, 9
- Steroid metabolism: 33, 36
- Fatty acid biosynthesis (unsaturated): 32, 12
- Nicotinate and nicotinamide metabolism: 31, 34
- Fatty acid biosynthesis (even-chain): 30, 6
- Fatty acid biosynthesis (odd-chain): 29, 1
- Glycosylphosphatidylinositol (GPI)-anchor biosynthesis: 29, 24
- Prostaglandin biosynthesis: 29, 28
- Heparan sulfate degradation: 29, 11
- Cysteine and methionine metabolism: 28, 29
- Pentose phosphate pathway: 27, 24
- Alanine, aspartate and glutamate metabolism: 27, 23
- Cholesterol biosynthesis 1 (Bloch pathway): 27, 18
- Pyruvate metabolism: 26, 32
- Starch and sucrose metabolism: 25, 16
- Biopterin metabolism: 25, 7
- Lysine metabolism: 24, 46
- Tyrosine metabolism: 24, 18
- Beta oxidation of poly-unsaturated fatty acids (mitochondrial): 22, 11
- Vitamin D metabolism: 22, 5
- Amino sugar and nucleotide sugar metabolism: 21, 24
- Beta oxidation of unsaturated fatty acids (n-9) (mitochondrial): 21, 13
- Aminoacyl-tRNA biosynthesis: 20, 20
- Fatty acid elongation (even-chain): 20, 12
- Acylglycerides metabolism: 20, 23
- Glycosphingolipid biosynthesis-ganglio series: 20, 14
- Beta oxidation of phytanic acid (peroxisomal): 19, 19
- Beta oxidation of di-unsaturated fatty acids (n-6) (mitochondrial): 19, 15
- Beta oxidation of di-unsaturated fatty acids (n-6) (peroxisomal): 18, 11
- Glutathione metabolism: 17, 25
- Beta oxidation of unsaturated fatty acids (n-7) (mitochondrial): 17, 13
- Glycosphingolipid metabolism: 17, 53
- Pantothenate and CoA biosynthesis: 17, 13
- Propanoate metabolism: 16, 34
- Eicosanoid metabolism: 16, 16
- Cholesterol biosynthesis 3 (Kandustch-Russell pathway): 16, 9
- Fructose and mannose metabolism: 15, 23
- Linoleate metabolism: 15, 13
- Glycosphingolipid biosynthesis-lacto and neolacto series: 15, 11
- Isolated: 15, 374
- Porphyrin metabolism: 15, 16
- Galactose metabolism: 14, 21
- Androgen metabolism: 14, 14
- Biotin metabolism: 14, 4
- Beta oxidation of branched-chain fatty acids (mitochondrial): 13, 9
- Pentose and glucuronate interconversions: 12, 12
- Fatty acid elongation (odd-chain): 12, 12
- Fatty acid desaturation (even-chain): 12, 5
- Protein assembly: 11, 7
- Vitamin B6 metabolism: 11, 7
- O-glycan metabolism: 10, 22
- Blood group biosynthesis: 10, 8
- Oxidative phosphorylation: 9, 100
- Terpenoid backbone biosynthesis: 9, 7
- Glycosphingolipid biosynthesis-globo series: 9, 12
- Bile acid recycling: 9, 8
- Pool reactions: 9, 12
- Ubiquinone synthesis: 9, 3
- Tryptophan metabolism: 8, 13
- Beta-alanine metabolism: 8, 12
- Metabolism of other amino acids: 8, 7
- Carnitine shuttle (peroxisomal): 8, 6
- Beta oxidation of unsaturated fatty acids (n-7) (peroxisomal): 8, 9
- Ether lipid metabolism: 8, 25
- Butanoate metabolism: 7, 16
- Histidine metabolism: 7, 28
- ROS detoxification: 7, 4
- Serotonin and melatonin biosynthesis: 7, 12
- Protein degradation: 6, 16
- Artificial reactions: 6, 0
- Phosphatidylinositol phosphate metabolism: 6, 9
- Protein modification: 5, 138
- Sulfur metabolism: 5, 5
- Riboflavin metabolism: 5, 8
- Thiamine metabolism: 5, 3
- Peptide metabolism: 5, 0
- C5-branched dibasic acid metabolism: 4, 3
- Cholesterol biosynthesis 2: 4, 3
- Ascorbate and aldarate metabolism: 4, 8
- Vitamin A metabolism: 4, 4
- Vitamin B12 metabolism: 3, 2
- Fatty acid desaturation (odd-chain): 2, 2
- Heme synthesis: 2, 2
- Heme degradation: 2, 2
- Nitrogen metabolism: 1, 4
- Lipoic acid metabolism: 1, 1
- Beta oxidation of odd-chain fatty acids (peroxisomal): 1, 0
- Glucocorticoid biosynthesis: 1, 1
- Phenylalanine metabolism: 1, 1
- Vitamin B2 metabolism: 1, 1
- CoA synthesis: 1, 1

Biomass reaction Protein pool for biomass reaction: 0.0721 glycyl-tRNA(gly) + 0.0801 L-alanyl-tRNA(ala) + 0.0512 L-arginyl-tRNA(arg) + 0.0375 L-asparaginyl-tRNA(asn) + 0.0556 L-aspartyl-tRNA(asp) + 0.0183 L-cysteinyl-tRNA(cys) + 0.0428 L-glutaminyl-tRNA(gln) + 0.0783 L-glutamyl-tRNA(glu) + 0.0228 L-histidyl-tRNA(his) + 0.0442 L-isoleucyl-tRNA(ile) + 0.0911 L-leucyl-tRNA(leu) + 0.0719 L-lysyl-tRNA(lys) + 0.0222 L-methionyl-tRNA(met) + 0.0368 L-phenylalanyl-tRNA(phe) + 0.051 L-prolyl-tRNA(pro) + 0.0661 L-seryl-tRNA(ser) + 0.0535 L-threonyl-tRNA(thr) + 0.0098 L-tryptophanyl-tRNA(trp) + 0.0281 L-tyrosyl-tRNA(tyr) + 0.0667 L-valyl-tRNA(val) => 0.0801 tRNA(ala) + 0.0512 tRNA(arg) + 0.0375 tRNA(asn) + 0.0556 tRNA(asp) + 0.0183 tRNA(cys) + 0.0428 tRNA(gln) + 0.0783 tRNA(glu) + 0.0721 tRNA(gly) + 0.0228 tRNA(his) + 0.0442 tRNA(ile) + 0.0911 tRNA(leu) + 0.0719 tRNA(lys) + 0.0222 tRNA(met) + 0.0368 tRNA(phe) + 0.051 tRNA(pro) + 0.0661 tRNA(ser) + 0.0535 tRNA(thr) + 0.0098 tRNA(trp) + 0.0281 tRNA(tyr) + 0.0667 tRNA(val) + protein pool biomass

Biomass reaction Lipid pool for biomass reaction: 0.1155 cholesterol + 0.0115 cholesterol-ester pool + 0.0205 CL pool + 0.5029 PC-LD pool + 0.1905 PE-LD pool + 0.0692 PI pool + 0.019 PS-LD pool + 0.0613 SM pool + 0.0096 PG-CL pool => lipid pool biomass